359787.11 (emmamglass/PATHGENN): Primary bile acid biosynthesis
Organism: Staphylococcus aureus subsp. aureus JH1
4 reactions and 1 gene.
The model file names no subsystems; reactions are grouped by the subsystem or pathway that their identifiers have in BiGG, VMH, KEGG or MetaCyc, so a group may be only a fragment of its pathway.
Gene identifiers with a prefix, such as cbb:CLD_2374, appear to be sequence matches in KEGG and can belong to other species.

1. Glycochenodeoxycholate amidohydrolase (rxn02795_c), EC 3.5.1.24
   Glycochenodeoxycholate + H2O <-> Chenodiol + Glycine  (cytosol)
   Genes: cbb:CLD_2374

2. Glycocholate amidohydrolase (rxn04068_c), EC 3.5.1.24
   Glycocholate + H2O <-> Cholate + Glycine  (cytosol)
   Genes: cbb:CLD_2374

3. Taurocholate amidohydrolase (rxn02015_c), EC 3.5.1.24
   Taurocholate + H2O <-> Taurine + Cholate  (cytosol)
   Genes: cbb:CLD_2374

4. chenodeoxycholoyltaurine amidohydrolase (rxn02796_c), EC 3.5.1.24, 3.5.1.74
   Taurochenodeoxycholate + H2O <-> Taurine + Chenodiol  (cytosol)
   Genes: cbb:CLD_2374